Inositol phosphate metabolism in Aliivibrio salmonicida
Subsystem of Aliivibrio_salmonicida_A_NWS_MAG_00012_testmultiplegenomes (TheMEMOLab/SalmonMicrobialGenomeAtlas_SMGA), a genome-scale metabolic model of Aliivibrio salmonicida. It holds 3 reactions and 1 gene.

reaction | equation | compartment | EC | gene rule | PMID
MI1PP: Myo-Inositol 1-Phosphatase | H2O + 1D-myo-inositol 1-phosphate(2-) => myo-inositol + phosphate | cytosol | 3.1.3.25 | Aliivibrio_salmonicida_A_NWS_MAG_00012__testmultiplegenomes.RAST.CDS.736 | -
MI3PP: Myo-Inositol 3-Phosphatase | H2O + 1D-myo-inositol 3-phosphate(2-) => myo-inositol + phosphate | cytosol | 3.1.3.25 | Aliivibrio_salmonicida_A_NWS_MAG_00012__testmultiplegenomes.RAST.CDS.736 | -
MI4PP: Myo-Inositol 4-Phosphatase | H2O + 1D-myo-inositol 4-phosphate(2-) => myo-inositol + phosphate | cytosol | 3.1.3.25 | Aliivibrio_salmonicida_A_NWS_MAG_00012__testmultiplegenomes.RAST.CDS.736 | -